Pyrimidine synthesis in Staphylococcus aureus M0539
Subsystem of AGORA2 Staphylococcus aureus M0539, a genome-scale metabolic model of Staphylococcus aureus M0539, version 2.01. It holds 23 reactions and 14 genes.

1. Carbamoyl-Phosphate Synthase (Glutamine-Hydrolysing) (CBPS), EC 6.3.5.5
   2 ATP + L-glutamine + Water + Bicarbonate => 2 ADP + Carbamoyl phosphate + L-glutamate + 2 proton + hydrogenphosphate  (cytosol)
   Genes: 1158685.3.1940_4.peg or 1158685.3.1941_1.peg

2. aspartate carbamoyltransferase (ASPCT), EC 2.1.3.2
   L-aspartate + Carbamoyl phosphate => N-Carbamoyl-L-aspartate + proton + hydrogenphosphate  (cytosol)
   Genes: 1158685.3.1938_5.peg

3. Dihydroorotase (DHORTS), EC 3.5.2.3
   (S)-dihydroorotate + Water <=> N-Carbamoyl-L-aspartate + proton  (cytosol)
   Genes: 1158685.3.1939_6.peg

4. CTP Synthase (Glutamine) (CTPS2), EC 6.3.4.2
   ATP + L-glutamine + Water + UTP => ADP + CTP + L-glutamate + 2 proton + hydrogenphosphate  (cytosol)
   Genes: 1158685.3.204_19.peg

5. dihydoorotic acid dehydrogenase (quinone8) (DHORD2), EC 1.3.5.2
   (S)-dihydroorotate + Ubiquinone-8 => Orotate + Ubiquinol-8  (cytosol)
   Genes: 1158685.3.660_12.peg

6. Orotidine-5-phosphate pyrophosphate phosphoribosyltransferase (OROTPT), EC 2.4.2.10
   Orotate + 5-Phospho-alpha-D-ribose 1-diphosphate => Orotidine 5-phosphate + Diphosphate  (cytosol)
   Genes: 1158685.3.1943_13.peg

7. Orotidine-5-Phosphate Decarboxylase (OMPDC), EC 4.1.1.23
   proton + Orotidine 5-phosphate => Carbon dioxide + UMP  (cytosol)
   Genes: 1158685.3.1942_14.peg

8. dihydroorotic acid (menaquinone-8) (DHORD5), EC 1.3.5.2
   (S)-dihydroorotate + Menaquinone 8 => Menaquinol 8 + Orotate  (cytosol)
   Genes: 1158685.3.660_12.peg

9. Uridine Kinase (ATP:Uridine) (URIK1), EC 2.7.1.213, 2.7.1.48
   ATP + Uridine => ADP + proton + UMP  (cytosol)
   Genes: U1S_RS11845

10. cytidine kinase (dCTP:Cytidine) (URIK10), EC 2.7.1.48
   Cytidine + dCTP => CMP + dCDP + proton  (cytosol)
   Genes: U1S_RS11845

11. cytidine kinase (dUTP:Cytidine) (URIK11), EC 2.7.1.48
   Cytidine + dUTP => CMP + dUDP + proton  (cytosol)
   Genes: U1S_RS11845

12. cytidine kinase (dATP:Cytidine) (URIK12), EC 2.7.1.48
   Cytidine + dATP => CMP + dADP + proton  (cytosol)
   Genes: U1S_RS11845

13. cytidine kinase (dGTP:Cytidine) (URIK13), EC 2.7.1.48
   Cytidine + dGTP => CMP + dGDP + proton  (cytosol)
   Genes: U1S_RS11845

14. cytidine kinase (dTTP:Cytidine) (URIK14), EC 2.7.1.48
   Cytidine + dTTP => CMP + dTDP + proton  (cytosol)
   Genes: U1S_RS11845

15. uridine kinase (GTP:Uridine) (URIK2), EC 2.7.1.48
   GTP + Uridine => GDP + proton + UMP  (cytosol)
   Genes: U1S_RS11845

16. uridine kinase (ITP:Uridine) (URIK3), EC 2.7.1.48
   ITP(3-) + Uridine => proton + IDP(3-) + UMP  (cytosol)
   Genes: U1S_RS11845

17. uridine kinase (UTP:Uridine) (URIK4), EC 2.7.1.48
   Uridine + UTP => proton + UDP + UMP  (cytosol)
   Genes: U1S_RS11845

18. uridine kinase (dCTP:Uridine) (URIK5), EC 2.7.1.48
   dCTP + Uridine => dCDP + proton + UMP  (cytosol)
   Genes: U1S_RS11845

19. uridine kinase (dUTP:Uridine) (URIK6), EC 2.7.1.48
   dUTP + Uridine => dUDP + proton + UMP  (cytosol)
   Genes: U1S_RS11845

20. uridine kinase (dATP:Uridine) (URIK7), EC 2.7.1.48
   dATP + Uridine => dADP + proton + UMP  (cytosol)
   Genes: U1S_RS11845

21. uridine kinase (dGTP:Uridine) (URIK8), EC 2.7.1.48
   dGTP + Uridine => dGDP + proton + UMP  (cytosol)
   Genes: U1S_RS11845

22. uridine kinase (dTTP:Uridine) (URIK9), EC 2.7.1.48
   dTTP + Uridine => dTDP + proton + UMP  (cytosol)
   Genes: U1S_RS11845

23. yUMP synthetase (YUMPS), EC 4.2.1.70
   alpha-D-Ribose 5-phosphate + uracil <=> Water + Pseudouridine 5-phosphate  (cytosol)
   Genes: (U1S_RS09890 and U1S_RS05575) or (U1S_RS11265 and unknown gene and U1S_RS12495 and unknown genes and U1S_RS09520)